Methionine Metabolism in Escherichia coli SE11
Subsystem of Escherichia coli SE11 (cgj-tang/MAMBO_MCMC_run), a genome-scale metabolic model of Escherichia coli SE11. It holds 7 reactions and 5 genes.
The model file names no subsystems; reactions are grouped by the subsystem or pathway that their identifiers have in BiGG, VMH, KEGG or MetaCyc, so a group may be only a fragment of its pathway.

- L-homoserine + Succinyl-CoA → Coenzyme A + O-Succinyl-L-homoserine in the cytosol. homoserine O-succinyltransferase (EC 2.3.1.46), encoded by 6666666.59080.peg.4531 [g634].
- Hydrogen sulfide + O-Succinyl-L-homoserine → proton + L-homocysteine + Succinate in the cytosol. O-succinylhomoserine lyase (H2S), irreversible (EC 4.2.99.9), encoded by 6666666.59080.peg.4461 [g159].
- Water + O-Succinyl-L-homoserine ⇌ 2-Oxobutanoate + proton + Ammonium + Succinate in the cytosol. O-succinylhomoserine lyase (elimination), reversible (EC 4.2.99.9), encoded by 6666666.59080.peg.4461 [g159].
- ATP + Water + L-methionine → S-Adenosyl-L-methionine + hydrogenphosphate + Diphosphate in the cytosol. methionine adenosyltransferase (EC 1.1.1.40), encoded by 6666666.59080.peg.3428 [g735].
- O-Acetyl-L-homoserine + L-cysteine → acetate + L-cystathionine + proton in the cytosol. O-Acetyl-L-homoserine succinate-lyase (adding cysteine) (EC 2.5.1.48), encoded by 6666666.59080.peg.4461 [g159].
- L-cystathionine + Water → L-homocysteine + Ammonium + pyruvate in the cytosol. cystathionine b-lyase (EC 4.4.1.8), encoded by 6666666.59080.peg.3510 [g289].
- S-Ribosyl-L-homocysteine → 4,5-dihydroxy-2,3-pentanedione + L-homocysteine in the cytosol. S-ribosylhomocysteine cleavage enzyme (EC 4.4.1.21), encoded by 6666666.59080.peg.3141 [g940].